Methane metabolism in an organism or community that the file does not name
Subsystem of Mycoplasma_L_sp__MAG_01__testmultiplegenomes_RAST_fbamodel_SEED_model (TheMEMOLab/SalmonMicrobialGenomeAtlas_SMGA), a genome-scale metabolic model of an organism or community that the file does not name. It holds 3 reactions and 3 genes.
The model file names no subsystems; reactions are grouped by the subsystem or pathway that their identifiers have in BiGG, VMH, KEGG or MetaCyc, so a group may be only a fragment of its pathway.

reaction | equation | compartment | EC | gene rule | PMID
ATP:D-fructose-6-phosphate 1-phosphotransferase | ATP + D-fructose-6-phosphate -> ADP + H+ + D-fructose-1,6-bisphosphate | cytosol_0 | 2.7.1.11 | Mycoplasma_L_sp._MAG_01__testmultiplegenomes.RAST.CDS.624 | -
D fructose 1 6 bisphosphate D glyceraldehyde 3 phosphate lyase glycerone phosphate forming | D-fructose-1,6-bisphosphate <-> Glycerone-phosphate + Glyceraldehyde3-phosphate | cytosol_0 | 4.1.2.13 | Mycoplasma_L_sp._MAG_01__testmultiplegenomes.RAST.CDS.126 or Mycoplasma_L_sp._MAG_01__testmultiplegenomes.RAST.CDS.127 | -
S-(hydroxymethyl)glutathione synthase | GSH + Formaldehyde <-> S-(Hydroxymethyl)glutathione | cytosol_0 | 4.4.1.22 | unknown gene | -

Genes: Mycoplasma_L_sp._MAG_01__testmultiplegenomes.RAST.CDS.624, Mycoplasma_L_sp._MAG_01__testmultiplegenomes.RAST.CDS.126, Mycoplasma_L_sp._MAG_01__testmultiplegenomes.RAST.CDS.127